Threonine and Lysine Metabolism in Escherichia coli
Subsystem of Escherichia_coli_iCH360 (marco-corrao/metabolic_modelling), a genome-scale metabolic model of Escherichia coli. It holds 12 reactions and 17 genes.
The model file names no subsystems; reactions are grouped by the subsystem or pathway that their identifiers have in BiGG, VMH, KEGG or MetaCyc, so a group may be only a fragment of its pathway.

reaction | equation | compartment | EC | gene rule | PMID
SDPDS: Succinyl-diaminopimelate desuccinylase | H2O + N-Succinyl-LL-2,6-diaminoheptanedioate => LL-2,6-Diaminoheptanedioate + Succinate | cytosol | 3.5.1.18 | dapE [b2472] | -
DAPE: Diaminopimelate epimerase | LL-2,6-Diaminoheptanedioate <=> Meso-2,6-Diaminoheptanedioate | cytosol | 5.1.1.7 | dapF [b3809] | -
DAPDC: Diaminopimelate decarboxylase | Meso-2,6-Diaminoheptanedioate + H+ => CO2 + L-Lysine | cytosol | 4.1.1.20 | lysA [b2838] | -
SDPTA: Succinyldiaminopimelate transaminase | 2-Oxoglutarate + N-Succinyl-LL-2,6-diaminoheptanedioate <=> L-Glutamate + N-Succinyl-2-L-amino-6-oxoheptanedioate | cytosol | 2.6.1.17 | argD [b3359] or puuE [b1302] or astC [b1748] or gabT [b2662] or serC [b0907] | -
DHDPS: Dihydrodipicolinate synthase | L-Aspartate 4-semialdehyde + Pyruvate => 2,3-Dihydrodipicolinate + 2 H2O + H+ | cytosol | - | dapA [b2478] | -
DHDPRy: Dihydrodipicolinate reductase (NADPH) | 2,3-Dihydrodipicolinate + H+ + NADPH => NADP+ + 2,3,4,5-Tetrahydrodipicolinate | cytosol | 1.3.1.26 | dapB [b0031] | -
THDPS: Tetrahydrodipicolinate succinylase | H2O + Succinyl-CoA + 2,3,4,5-Tetrahydrodipicolinate => CoA + N-Succinyl-2-L-amino-6-oxoheptanedioate | cytosol | 2.3.1.117 | dapD [b0166] | -
ASPK: Aspartate kinase | L-Aspartate + ATP <=> 4-Phospho-L-aspartate + ADP | cytosol | 2.7.2.4 | thrA [b0002] or metL [b3940] or lysC [b4024] | -
ASAD: Aspartate-semialdehyde dehydrogenase | L-Aspartate 4-semialdehyde + NADP+ + Phosphate <=> 4-Phospho-L-aspartate + H+ + NADPH | cytosol | 1.2.1.11 | asd [b3433] | -
HSDy: Homoserine dehydrogenase (NADPH) | L-Aspartate 4-semialdehyde + H+ + NADPH => L-Homoserine + NADP+ | cytosol | 1.1.1.3 | metL [b3940] or thrA [b0002] | -
HSK: Homoserine kinase | ATP + L-Homoserine => ADP + H+ + O-Phospho-L-homoserine | cytosol | 2.7.1.39 | thrB [b0003] | -
THRS: Threonine synthase | H2O + O-Phospho-L-homoserine => Phosphate + L-Threonine | cytosol | 4.2.3.1 | thrC [b0004] | -